KBase model GCF_000183345.1: Vitamin B6 metabolism
Organism: Escherichia coli O83:H1 str. NRG 857C
12 reactions and 12 genes.
The model file names no subsystems; reactions are grouped by the subsystem or pathway that their identifiers have in BiGG, VMH, KEGG or MetaCyc, so a group may be only a fragment of its pathway.

- 1-deoxy-D-xylulose5-phosphate + 3-Amino-2-oxopropyl phosphate => 2 H2O + Phosphate + H+ + Pyridoxine phosphate in the cytosol. pyridoxine 5'-phosphate synthase (EC 2.6.99.2), encoded by NRG857_12730.
- ATP + Pyridoxol <=> ADP + H+ + Pyridoxine phosphate in the cytosol. ATP:pyridoxine 5'-phosphotransferase (EC 2.7.1.-, 2.7.1.35), encoded by NRG857_08200 and NRG857_12125.
- O2 + Pyridoxine phosphate => Pyridoxal phosphate + H2O2 in the cytosol. Pyridoxine 5-phosphate:oxygen oxidoreductase (deaminating) (EC 1.4.3.5), encoded by NRG857_08210.
- ATP + Pyridoxal <=> ADP + Pyridoxal phosphate + H+ in the cytosol. ATP:pyridoxal 5'-phosphotransferase (EC 2.7.1.35), encoded by NRG857_08200 and NRG857_12125.
- H2O + NAD + D-Erythrose4-phosphate => NADH + 2 H+ + 4-Phosphoerythronate in the cytosol. D-erythrose 4-phosphate:NAD+ oxidoreductase (EC 1.2.1.72), encoded by (NRG857_07010 and NRG857_08910) or NRG857_14350.
- NAD + 4-Phosphoerythronate <=> NADH + H+ + 2-Oxo-3-hydroxy-4-phosphobutanoate in the cytosol. 4-phospho-D-erythronate:NAD+ 2-oxidoreductase (EC 1.1.1.290), encoded by NRG857_11750.
- 2-Oxoglutarate + 4-(Phosphonooxy)-threonine <=> L-Glutamate + 2-Oxo-3-hydroxy-4-phosphobutanoate in the cytosol. O-Phospho-4-hydroxy-L-threonine:2-oxoglutarate aminotransferase (EC 2.6.1.52), encoded by NRG857_04130.
- NAD + 4-(Phosphonooxy)-threonine <=> NADH + H+ + 2-Amino-3-oxo-4-phosphonooxybutyrate in the cytosol. NAD-dependent threonine 4-phosphate dehydrogenase (EC 1.1.1.262), encoded by NRG857_03060 and NRG857_00280.
- H2O + 4-(Phosphonooxy)-threonine => Phosphate + 4-Hydroxy-L-threonine in the cytosol. O-Phospho-4-hydroxy-L-threonine phospho-lyase (adding water) (EC 4.2.3.1), encoded by NRG857_00025.
- ATP + PM <=> ADP + H+ + Pyridoxamine phosphate in the cytosol. ATP:pyridoxal 5'-phosphotransferase (EC 2.7.1.35), encoded by NRG857_08200 and NRG857_12125.
- H2O + O2 + Pyridoxamine phosphate => NH3 + Pyridoxal phosphate + H2O2 in the cytosol. Pyridoxamine-5'-phosphate:oxygen oxidoreductase (deaminating) (EC 1.4.3.5), encoded by NRG857_08210.
- L-Glutamine + Glyceraldehyde3-phosphate + D-Ribulose5-phosphate => 3 H2O + Phosphate + Pyridoxal phosphate + L-Glutamate + H+ in the cytosol. Pyridoxal 5-phosphate synthase, no gene assigned.